A KEGG organism pathway
Organism: Streptococcus equi subsp. equi 4047 (Prokaryotes > Bacteria > Bacilli > Streptococcus)
Projected from a reference pathway through KEGG orthologs, so not all of it need apply to this organism.

[Reaction sequence 1]
(1) L-Serine => O-Acetyl-L-serine. L-Serine + Acetyl-CoA <=> O-Acetyl-L-serine + CoA (R00586, EC 2.3.1.30). Catalysed by serine O-acetyltransferase: SEQ_1993.
(2) O-Acetyl-L-serine + Hydrogen sulfide => L-Cysteine. O-Acetyl-L-serine + Hydrogen sulfide <=> L-Cysteine + Acetate (R00897, EC 2.5.1.47). Catalysed by cysteine synthase: SEQ_1768.

[Further reactions]
- 3'-Phosphoadenylyl sulfate => Adenylyl sulfate. 3'-Phosphoadenylyl sulfate + H2O <=> Adenylyl sulfate + Orthophosphate (R00508, EC 3.1.3.7). Catalysed by bifunctional oligoribonuclease and PAP phosphatase NrnA: SEQ_0875.

The pathway described above: Sulfur metabolism - Streptococcus equi subsp. equi 4047
KEGG pathway seu00920
Class: Metabolism > Energy metabolism

[Modules complete in this genome]
- Cysteine biosynthesis, serine => cysteine (M00021)
